blankName (saracardoso/Metabolic_Models): Keratan sulfate biosynthesis
Organism: Homo sapiens
59 reactions and 22 genes.

reaction | equation | compartment | EC | gene rule | PMID
MAR07335 | CMP-N-acetylneuraminate + l2fn2m2masn -> CMP + H+ + keratan sulfate I biosynthesis, precursor 1 | Golgi apparatus | 2.4.99.6 | ST3GAL4 or ST3GAL3 | - Closed in the default model.
MAR07336 | keratan sulfate I biosynthesis, precursor 1 + UDP-N-acetylglucosamine -> H+ + keratan sulfate I biosynthesis, precursor 2 + UDP | Golgi apparatus | - | B3GNT7 or B3GNT2 or B4GAT1 or QTGAL or B3GNT4 or B3GNT8 or B3GNT3 | - Closed in the default model.
MAR07337 | keratan sulfate I biosynthesis, precursor 2 + UDP-galactose -> H+ + keratan sulfate I biosynthesis, precursor 3 + UDP | Golgi apparatus | - | B4GALT1 or B4GALT2 or B4GALT5 or B4GALT3 | - Closed in the default model.
MAR07338 | keratan sulfate I biosynthesis, precursor 3 + UDP-N-acetylglucosamine -> H+ + keratan sulfate I biosynthesis, precursor 4 + UDP | Golgi apparatus | - | B3GNT7 or B3GNT2 or B4GAT1 or QTGAL or B3GNT4 or B3GNT8 or B3GNT3 | - Closed in the default model.
MAR07339 | keratan sulfate I biosynthesis, precursor 4 + PAPS -> H+ + keratan sulfate I biosynthesis, precursor 5 + PAP | Golgi apparatus | 2.8.2.- | CHST5 or CHST4 or CHST2 or CHST6 | - Closed in the default model.
MAR07340 | keratan sulfate I biosynthesis, precursor 5 + UDP-galactose -> H+ + keratan sulfate I biosynthesis, precursor 6 + UDP | Golgi apparatus | - | B4GALT1 or B4GALT2 or B4GALT5 or B4GALT3 | - Closed in the default model.
MAR07341 | keratan sulfate I biosynthesis, precursor 6 + UDP-N-acetylglucosamine -> H+ + keratan sulfate I biosynthesis, precursor 7 + UDP | Golgi apparatus | - | B3GNT7 or B3GNT2 or B4GAT1 or QTGAL or B3GNT4 or B3GNT8 or B3GNT3 | - Closed in the default model.
MAR07342 | keratan sulfate I biosynthesis, precursor 7 + PAPS -> H+ + keratan sulfate I biosynthesis, precursor 8 + PAP | Golgi apparatus | 2.8.2.- | CHST5 or CHST4 or CHST2 or CHST6 | - Closed in the default model.
MAR07343 | keratan sulfate I biosynthesis, precursor 8 + UDP-galactose -> H+ + keratan sulfate I biosynthesis, precursor 9 + UDP | Golgi apparatus | - | B4GALT1 or B4GALT2 or B4GALT5 or B4GALT3 | - Closed in the default model.
MAR07344 | keratan sulfate I biosynthesis, precursor 9 + UDP-N-acetylglucosamine -> H+ + keratan sulfate I biosynthesis, precursor 10 + UDP | Golgi apparatus | - | B3GNT7 or B3GNT2 or B4GAT1 or QTGAL or B3GNT4 or B3GNT8 or B3GNT3 | - Closed in the default model.
MAR07345 | keratan sulfate I biosynthesis, precursor 10 + PAPS -> H+ + keratan sulfate I biosynthesis, precursor 11 + PAP | Golgi apparatus | 2.8.2.- | CHST5 or CHST4 or CHST2 or CHST6 | - Closed in the default model.
MAR07346 | keratan sulfate I biosynthesis, precursor 11 + UDP-galactose -> H+ + keratan sulfate I biosynthesis, precursor 12 + UDP | Golgi apparatus | - | B4GALT1 or B4GALT2 or B4GALT5 or B4GALT3 | - Closed in the default model.
MAR07347 | keratan sulfate I biosynthesis, precursor 12 + UDP-N-acetylglucosamine -> H+ + keratan sulfate I biosynthesis, precursor 13 + UDP | Golgi apparatus | - | B3GNT7 or B3GNT2 or B4GAT1 or QTGAL or B3GNT4 or B3GNT8 or B3GNT3 | - Closed in the default model.
MAR07348 | keratan sulfate I biosynthesis, precursor 13 + PAPS -> H+ + keratan sulfate I biosynthesis, precursor 14 + PAP | Golgi apparatus | 2.8.2.- | CHST5 or CHST4 or CHST2 or CHST6 | - Closed in the default model.
MAR07349 | keratan sulfate I biosynthesis, precursor 14 + UDP-galactose -> H+ + keratan sulfate I biosynthesis, precursor 15 + UDP | Golgi apparatus | - | B4GALT1 or B4GALT2 or B4GALT5 or B4GALT3 | - Closed in the default model.
MAR07350 | keratan sulfate I biosynthesis, precursor 15 + UDP-N-acetylglucosamine -> H+ + keratan sulfate I biosynthesis, precursor 16 + UDP | Golgi apparatus | - | B3GNT7 or B3GNT2 or B4GAT1 or QTGAL or B3GNT4 or B3GNT8 or B3GNT3 | - Closed in the default model.
MAR07351 | keratan sulfate I biosynthesis, precursor 16 + PAPS -> H+ + keratan sulfate I biosynthesis, precursor 17 + PAP | Golgi apparatus | 2.8.2.- | CHST5 or CHST4 or CHST2 or CHST6 | - Closed in the default model.
MAR07352 | keratan sulfate I biosynthesis, precursor 17 + UDP-galactose -> H+ + keratan sulfate I biosynthesis, precursor 18 + UDP | Golgi apparatus | - | B4GALT1 or B4GALT2 or B4GALT5 or B4GALT3 | - Closed in the default model.
MAR07353 | keratan sulfate I biosynthesis, precursor 18 + UDP-N-acetylglucosamine -> H+ + keratan sulfate I biosynthesis, precursor 19 + UDP | Golgi apparatus | - | B3GNT7 or B3GNT2 or B4GAT1 or QTGAL or B3GNT4 or B3GNT8 or B3GNT3 | - Closed in the default model.
MAR07354 | keratan sulfate I biosynthesis, precursor 19 + PAPS -> H+ + keratan sulfate I biosynthesis, precursor 20 + PAP | Golgi apparatus | 2.8.2.- | CHST5 or CHST4 or CHST2 or CHST6 | - Closed in the default model.
MAR07355 | keratan sulfate I biosynthesis, precursor 20 + UDP-galactose -> H+ + keratan sulfate I biosynthesis, precursor 21 + UDP | Golgi apparatus | - | B4GALT1 or B4GALT2 or B4GALT5 or B4GALT3 | - Closed in the default model.
MAR07356 | keratan sulfate I biosynthesis, precursor 21 + UDP-N-acetylglucosamine -> H+ + keratan sulfate I biosynthesis, precursor 22 + UDP | Golgi apparatus | - | B3GNT7 or B3GNT2 or B4GAT1 or QTGAL or B3GNT4 or B3GNT8 or B3GNT3 | - Closed in the default model.
MAR07357 | keratan sulfate I biosynthesis, precursor 22 + PAPS -> H+ + keratan sulfate I biosynthesis, precursor 23 + PAP | Golgi apparatus | 2.8.2.- | CHST5 or CHST4 or CHST2 or CHST6 | - Closed in the default model.
MAR07358 | keratan sulfate I biosynthesis, precursor 23 + UDP-galactose -> H+ + keratan sulfate I biosynthesis, precursor 24 + UDP | Golgi apparatus | - | B4GALT1 or B4GALT2 or B4GALT5 or B4GALT3 | - Closed in the default model.
MAR07359 | keratan sulfate I biosynthesis, precursor 24 + UDP-N-acetylglucosamine -> H+ + keratan sulfate I biosynthesis, precursor 25 + UDP | Golgi apparatus | - | B3GNT7 or B3GNT2 or B4GAT1 or QTGAL or B3GNT4 or B3GNT8 or B3GNT3 | - Closed in the default model.
MAR07360 | keratan sulfate I biosynthesis, precursor 25 + PAPS -> H+ + keratan sulfate I biosynthesis, precursor 26 + PAP | Golgi apparatus | 2.8.2.- | CHST5 or CHST4 or CHST2 or CHST6 | - Closed in the default model.
MAR07361 | keratan sulfate I biosynthesis, precursor 26 + UDP-galactose -> H+ + keratan sulfate I biosynthesis, precursor 27 + UDP | Golgi apparatus | - | B4GALT1 or B4GALT2 or B4GALT5 or B4GALT3 | - Closed in the default model.
MAR07362 | keratan sulfate I biosynthesis, precursor 27 + UDP-N-acetylglucosamine -> H+ + keratan sulfate I biosynthesis, precursor 28 + UDP | Golgi apparatus | - | B3GNT7 or B3GNT2 or B4GAT1 or QTGAL or B3GNT4 or B3GNT8 or B3GNT3 | - Closed in the default model.
MAR07363 | keratan sulfate I biosynthesis, precursor 28 + PAPS -> H+ + keratan sulfate I biosynthesis, precursor 29 + PAP | Golgi apparatus | 2.8.2.- | CHST5 or CHST4 or CHST2 or CHST6 | - Closed in the default model.
MAR07364 | keratan sulfate I biosynthesis, precursor 29 + UDP-galactose -> H+ + keratan sulfate I biosynthesis, precursor 30 + UDP | Golgi apparatus | - | B4GALT1 or B4GALT2 or B4GALT5 or B4GALT3 | - Closed in the default model.
MAR07365 | keratan sulfate I biosynthesis, precursor 30 + UDP-N-acetylglucosamine -> H+ + keratan sulfate I biosynthesis, precursor 31 + UDP | Golgi apparatus | - | B3GNT7 or B3GNT2 or B4GAT1 or QTGAL or B3GNT4 or B3GNT8 or B3GNT3 | - Closed in the default model.
MAR07366 | keratan sulfate I biosynthesis, precursor 31 + PAPS -> H+ + keratan sulfate I biosynthesis, precursor 32 + PAP | Golgi apparatus | 2.8.2.- | CHST5 or CHST4 or CHST2 or CHST6 | - Closed in the default model.
MAR07367 | keratan sulfate I biosynthesis, precursor 32 + UDP-galactose -> H+ + keratan sulfate I biosynthesis, precursor 33 + UDP | Golgi apparatus | - | B4GALT1 or B4GALT2 or B4GALT5 or B4GALT3 | - Closed in the default model.
MAR07368 | keratan sulfate I biosynthesis, precursor 33 + UDP-N-acetylglucosamine -> H+ + keratan sulfate I biosynthesis, precursor 34 + UDP | Golgi apparatus | - | B3GNT7 or B3GNT2 or B4GAT1 or QTGAL or B3GNT4 or B3GNT8 or B3GNT3 | - Closed in the default model.
MAR07369 | keratan sulfate I biosynthesis, precursor 34 + PAPS -> H+ + keratan sulfate I biosynthesis, precursor 35 + PAP | Golgi apparatus | 2.8.2.- | CHST5 or CHST4 or CHST2 or CHST6 | - Closed in the default model.
MAR07370 | keratan sulfate I biosynthesis, precursor 35 + UDP-galactose -> H+ + keratan sulfate I biosynthesis, precursor 36 + UDP | Golgi apparatus | - | B4GALT1 or B4GALT2 or B4GALT5 or B4GALT3 | - Closed in the default model.
MAR07371 | keratan sulfate I biosynthesis, precursor 36 + PAPS -> H+ + keratan sulfate I + PAP | Golgi apparatus | 2.8.2.17, 2.8.2.21 | CHST3 or CHST7 or CHST1 | - Closed in the default model.
MAR07442 | CMP-N-acetylneuraminate + core 2 -> CMP + H+ + keratan sulfate II biosynthesis, precursor 1 | Golgi apparatus | 2.4.99.4 | ST3GAL1 or ST3GAL4 or ST3GAL2 | -
MAR07443 | keratan sulfate II biosynthesis, precursor 1 + UDP-galactose -> H+ + keratan sulfate II biosynthesis, precursor 2 + UDP | Golgi apparatus | - | B4GALT1 or B4GALT2 or B4GALT5 or B4GALT3 | -
MAR07444 | keratan sulfate II biosynthesis, precursor 2 + UDP-N-acetylglucosamine -> H+ + keratan sulfate II biosynthesis, precursor 3 + UDP | Golgi apparatus | - | B3GNT7 or B3GNT2 or B4GAT1 or QTGAL or B3GNT4 or B3GNT8 or B3GNT3 | -
MAR07445 | keratan sulfate II biosynthesis, precursor 3 + UDP-galactose -> H+ + keratan sulfate II biosynthesis, precursor 4 + UDP | Golgi apparatus | - | B4GALT1 or B4GALT2 or B4GALT5 or B4GALT3 | -
MAR07446 | keratan sulfate II biosynthesis, precursor 4 + UDP-N-acetylglucosamine -> H+ + keratan sulfate II biosynthesis, precursor 5 + UDP | Golgi apparatus | - | B3GNT7 or B3GNT2 or B4GAT1 or QTGAL or B3GNT4 or B3GNT8 or B3GNT3 | -
MAR07447 | keratan sulfate II biosynthesis, precursor 5 + PAPS -> H+ + keratan sulfate II biosynthesis, precursor 6 + PAP | Golgi apparatus | 2.8.2.- | CHST5 or CHST4 or CHST2 or CHST6 | -
MAR07448 | keratan sulfate II biosynthesis, precursor 6 + UDP-galactose -> H+ + keratan sulfate II biosynthesis, precursor 7 + UDP | Golgi apparatus | - | B4GALT1 or B4GALT2 or B4GALT5 or B4GALT3 | -
MAR07449 | keratan sulfate II biosynthesis, precursor 7 + UDP-N-acetylglucosamine -> H+ + keratan sulfate II biosynthesis, precursor 8 + UDP | Golgi apparatus | - | B3GNT7 or B3GNT2 or B4GAT1 or QTGAL or B3GNT4 or B3GNT8 or B3GNT3 | -
MAR07450 | keratan sulfate II biosynthesis, precursor 8 + PAPS -> H+ + keratan sulfate II biosynthesis, precursor 9 + PAP | Golgi apparatus | 2.8.2.- | CHST5 or CHST4 or CHST2 or CHST6 | -
MAR07451 | keratan sulfate II biosynthesis, precursor 9 + UDP-galactose -> H+ + keratan sulfate II biosynthesis, precursor 10 + UDP | Golgi apparatus | - | B4GALT1 or B4GALT2 or B4GALT5 or B4GALT3 | -
MAR07452 | keratan sulfate II biosynthesis, precursor 10 + PAPS -> H+ + keratan sulfate II (core 2-linked) + PAP | Golgi apparatus | 2.8.2.17, 2.8.2.21 | CHST3 or CHST7 or CHST1 | -
MAR07471 | core 4 + 2 UDP-galactose -> 2 H+ + keratan sulfate II (core 4-linked), biosynthesis, precursor 1 + 2 UDP | Golgi apparatus | - | B4GALT1 or B4GALT2 or B4GALT5 or B4GALT3 | -
MAR07472 | CMP-N-acetylneuraminate + keratan sulfate II (core 4-linked), biosynthesis, precursor 1 -> CMP + H+ + keratan sulfate II (core 4-linked), biosynthesis, precursor 2 | Golgi apparatus | 2.4.99.4 | ST3GAL1 or ST3GAL4 or ST3GAL2 | -
MAR07473 | keratan sulfate II (core 4-linked), biosynthesis, precursor 2 + UDP-N-acetylglucosamine -> H+ + keratan sulfate II (core 4-linked), biosynthesis, precursor 3 + UDP | Golgi apparatus | - | B3GNT7 or B3GNT2 or B4GAT1 or QTGAL or B3GNT4 or B3GNT8 or B3GNT3 | -
MAR07474 | keratan sulfate II (core 4-linked), biosynthesis, precursor 3 + UDP-galactose -> H+ + keratan sulfate II (core 4-linked), biosynthesis, precursor 4 + UDP | Golgi apparatus | - | B4GALT1 or B4GALT2 or B4GALT5 or B4GALT3 | -
MAR07475 | keratan sulfate II (core 4-linked), biosynthesis, precursor 4 + UDP-N-acetylglucosamine -> H+ + keratan sulfate II (core 4-linked), biosynthesis, precursor 5 + UDP | Golgi apparatus | - | B3GNT7 or B3GNT2 or B4GAT1 or QTGAL or B3GNT4 or B3GNT8 or B3GNT3 | -
MAR07476 | keratan sulfate II (core 4-linked), biosynthesis, precursor 5 + PAPS -> H+ + keratan sulfate II (core 4-linked), biosynthesis, precursor 6 + PAP | Golgi apparatus | 2.8.2.- | CHST5 or CHST4 or CHST2 or CHST6 | -
MAR07477 | keratan sulfate II (core 4-linked), biosynthesis, precursor 6 + UDP-galactose -> H+ + keratan sulfate II (core 4-linked), biosynthesis, precursor 7 + UDP | Golgi apparatus | - | B4GALT1 or B4GALT2 or B4GALT5 or B4GALT3 | -
MAR07478 | keratan sulfate II (core 4-linked), biosynthesis, precursor 7 + UDP-N-acetylglucosamine -> H+ + keratan sulfate II (core 4-linked), biosynthesis, precursor 8 + UDP | Golgi apparatus | - | B3GNT7 or B3GNT2 or B4GAT1 or QTGAL or B3GNT4 or B3GNT8 or B3GNT3 | -
MAR07479 | keratan sulfate II (core 4-linked), biosynthesis, precursor 8 + PAPS -> H+ + keratan sulfate II (core 4-linked), biosynthesis, precursor 9 + PAP | Golgi apparatus | 2.8.2.- | CHST5 or CHST4 or CHST2 or CHST6 | -
MAR07480 | keratan sulfate II (core 4-linked), biosynthesis, precursor 9 + UDP-galactose -> H+ + keratan sulfate II (core 4-linked), biosynthesis, precursor 10 + UDP | Golgi apparatus | - | B4GALT1 or B4GALT2 or B4GALT5 or B4GALT3 | -
MAR07481 | keratan sulfate II (core 4-linked), biosynthesis, precursor 10 + PAPS -> H+ + keratan sulfate II (core 4-linked) + PAP | Golgi apparatus | 2.8.2.17, 2.8.2.21 | CHST3 or CHST7 or CHST1 | -

Genes: ST3GAL4, ST3GAL3, B3GNT7, B3GNT2, B4GAT1, QTGAL, B3GNT4, B3GNT8, B3GNT3, B4GALT1, B4GALT2, B4GALT5, B4GALT3, CHST5, CHST4, CHST2, CHST6, CHST3, CHST7, CHST1, ST3GAL1, ST3GAL2